One subsystem of kegg_model (ArnaudBelcour/kegg2bipartitegraph), a genome-scale metabolic model of an organism or community that the file does not name: 9 reactions and 5 genes.

- 2'-Deoxymugineic acid + NAD+ → 3''-Deamino-3''-oxonicotianamine + NADH + H+ in the cytosol. 2'-deoxymugineic acid:NAD+ 3''-oxidoreductase, encoded by K22374.
- 2'-Deoxymugineic acid + 2-Oxoglutarate + Oxygen → Mugineic acid + Succinate + CO2 in the cytosol. 2'-deoxymugineic acid,2-oxoglutarate:oxygen oxidoreductase(2-hydroxylating), encoded by K18054.
- Mugineic acid + 2-Oxoglutarate + Oxygen → 3-Epihydroxymugineic acid + Succinate + CO2 in the cytosol. mugineic acid,2-oxoglutarate:oxygen oxidoreductase (3-hydroxylating), encoded by K18054.
- 3 S-Adenosyl-L-methionine → 3 5'-Methylthioadenosine + Nicotianamine in the cytosol. S-adenosyl-L-methionine:S-adenosyl-L-methionine 3-amino-3-carboxypropyltransferase, encoded by K05953.
- Nicotianamine + 2-Oxoglutarate → 3''-Deamino-3''-oxonicotianamine + L-Glutamate in the cytosol. nicotianamine:2-oxoglutarate aminotransferase; nicotianamine transaminase, encoded by K14271.
- 2'-Deoxymugineic acid + NADP+ → 3''-Deamino-3''-oxonicotianamine + NADPH + H+ in the cytosol. 2'-deoxymugineic acid:NADP+ 3''-oxidoreductase, encoded by K22374.
- 2'-Deoxymugineic acid + 2-Oxoglutarate + Oxygen → 3-Epihydroxy-2'-deoxymugineic acid + Succinate + CO2 in the cytosol. 2'-deoxymugineic acid,2-oxoglutarate:oxygen oxidoreductase (3-hydroxylating), encoded by K18054.
- 3-Epihydroxy-2'-deoxymugineic acid + 2-Oxoglutarate + Oxygen → 3-Epihydroxymugineic acid + Succinate + CO2 in the cytosol. 3-epihydroxy-2'-deoxymugineic acid,2-oxoglutarate:oxygen oxidoreductase (2-hydroxylating), encoded by K18054.
- Orthophosphate + Diphosphate + S-Adenosyl-L-methionine → ATP + L-Methionine + H2O in the cytosol. ATP:L-methionine S-adenosyltransferase, encoded by K00789.

Genes: K14271, K18054, K22374, K05953, K00789

Subsystem: Mugineic acid biosynthesis, methionine => 3-epihydroxymugineic acid